Pathway: Benzoate degradation - Yersinia pseudotuberculosis 1
KEGG pathway ypc00362
Organism: Yersinia pseudotuberculosis 1 (Prokaryotes > Bacteria > Enterobacteria > Yersinia)
Genes are placed on KEGG's reference pathway by orthology. The organism may not use every step.
Class: Metabolism > Xenobiotics biodegradation and metabolism

Reactions
* Cyclohexane-1-carboxylate => trans-4-Hydroxycyclohexanecarboxylate. Cyclohexane-1-carboxylate + 2 Reduced ferredoxin + Oxygen + 2 H+ <=> trans-4-Hydroxycyclohexanecarboxylate + 2 Oxidized ferredoxin + H2O (R13327, EC 1.14.15.40). Catalysed by ferredoxin, 2Fe-2S: fdx (BZ23_2438).
* 2-Hydroxymuconate <=> gamma-Oxalocrotonate (R03966, EC 5.3.2.6). Catalysed by 4-oxalocrotonate tautomerase: dmpI (BZ23_3457).
* 3-Oxoadipyl-CoA => Succinyl-CoA + Acetyl-CoA. Succinyl-CoA + Acetyl-CoA <=> CoA + 3-Oxoadipyl-CoA (R00829, EC 2.3.1.16). Catalysed by acetyl-CoA acyltransferase: fadI (BZ23_2217), fadA (BZ23_3895).
* 2-Carboxy-2,5-dihydro-5-oxofuran-2-acetate <=> 2-Oxo-2,3-dihydrofuran-5-acetate. 2-Carboxy-2,5-dihydro-5-oxofuran-2-acetate <=> 2-Oxo-2,3-dihydrofuran-5-acetate + CO2 (R03470, EC 4.1.1.44). Catalysed by 4-carboxymuconolactone decarboxylase: BZ23_1551, BZ23_3181.
* Parapyruvate => Pyruvate. Parapyruvate <=> 2 Pyruvate (R00008, EC 4.1.3.17). Catalysed by 4-hydroxy-4-methyl-2-oxoglutarate aldolase: ligK (BZ23_3694).
* 3-Hydroxypimeloyl-CoA => 3-Oxopimeloyl-CoA. 3-Hydroxypimeloyl-CoA + NAD+ <=> 3-Oxopimeloyl-CoA + NADH + H+ (R05305, EC 1.1.1.35). Catalysed by 3-hydroxyacyl-CoA dehydrogenase / enoyl-CoA hydratase / 3-hydroxybutyryl-CoA epimerase: fadJ (BZ23_2216); 3-hydroxyacyl-CoA dehydrogenase / enoyl-CoA hydratase / 3-hydroxybutyryl-CoA epimerase / enoyl-CoA isomerase: fadB (BZ23_3896).
* 3-Oxopimeloyl-CoA => Glutaryl-CoA. 3-Oxopimeloyl-CoA + CoA <=> Glutaryl-CoA + Acetyl-CoA (R05586, EC 2.3.1.16). Catalysed by acetyl-CoA acyltransferase: fadI, fadA.
* Crotonoyl-CoA => (S)-3-Hydroxybutanoyl-CoA. (S)-3-Hydroxybutanoyl-CoA <=> Crotonoyl-CoA + H2O (R03026, EC 4.2.1.17). Catalysed by 3-hydroxyacyl-CoA dehydrogenase / enoyl-CoA hydratase / 3-hydroxybutyryl-CoA epimerase: fadJ; 3-hydroxyacyl-CoA dehydrogenase / enoyl-CoA hydratase / 3-hydroxybutyryl-CoA epimerase / enoyl-CoA isomerase: fadB.
* Acetoacetyl-CoA => Acetyl-CoA. 2 Acetyl-CoA <=> CoA + Acetoacetyl-CoA (R00238, EC 2.3.1.16). Catalysed by acetyl-CoA acyltransferase: fadI, fadA.
* (1E)-4-Oxobut-1-ene-1,2,4-tricarboxylate => 4-Carboxy-4-hydroxy-2-oxoadipate. 4-Carboxy-4-hydroxy-2-oxoadipate <=> (1E)-4-Oxobut-1-ene-1,2,4-tricarboxylate + H2O (R04478, EC 4.2.1.83). Catalysed by 4-oxalomesaconate hydratase: BZ23_3695.
* 4-Carboxy-4-hydroxy-2-oxoadipate <=> Oxaloacetate + Pyruvate (R00350, EC 4.1.3.17). Catalysed by 4-hydroxy-4-methyl-2-oxoglutarate aldolase: ligK.
